Glutathione metabolism in Segatella salivae F0493
Subsystem of 1395125.3 (emmamglass/ProbioticsAndWomensHealth), a genome-scale metabolic model of Segatella salivae F0493. It holds 3 reactions and 6 genes.
The model file names no subsystems; reactions are grouped by the subsystem or pathway that their identifiers have in BiGG, VMH, KEGG or MetaCyc, so a group may be only a fragment of its pathway.
Identifiers like poc:NCTC13071_00239 are KEGG genes, often of other species, which seem to stand in for this genome's matching genes.

1. Cytosol Aminopeptidase, EC 3.4.11.1, 3.4.11.2, 3.4.11.23
   R-S-Cysteinylglycine + H2O ⇌ R-S-Alanine + Glycine  (cytosol)
   Genes: poc:NCTC13071_00239 or poc:NCTC13071_01404 or tig:THII_3486

2. L-cysteinylglycine dipeptidase, EC 3.4.11.1, 3.4.11.2, 3.4.11.23
   Cys-Gly + H2O ⇌ Glycine + L-Cysteine  (cytosol)
   Genes: poc:NCTC13071_00239 or poc:NCTC13071_01404 or tig:THII_3486

3. GLUTATHIONE PEROXIDASE 6, EC 1.11.1.9
   H2O2 + 2 GSH → 2 H2O + Oxidized glutathione  (cytosol)
   Genes: poc:NCTC13071_00275 or nde:NIDE1235 or bhf:C3V43_06810

Genes: poc:NCTC13071_00239, poc:NCTC13071_01404, tig:THII_3486, poc:NCTC13071_00275, nde:NIDE1235, bhf:C3V43_06810